Primary bile acid biosynthesis in Bordetella parapertussis (strain Bpp5)
Subsystem of Path2Models BMID000000142348, a genome-scale metabolic model of Bordetella parapertussis (strain Bpp5). It holds 4 reactions and 2 genes.
The model assigns no subsystems; reactions are grouped by the KEGG pathway of their KEGG reaction, so a group may be only a fragment of its pathway. Arrows are two-way because the pipeline did not curate directions.

1. 3alpha,7alpha-dihydroxy-5beta-cholestanoyl-CoA 25-epimerase, EC 5.1.99.4
   (25R)-3alpha,7alpha-dihydroxy-5beta-cholestan-26-oyl-CoA(4-) <=> (25S)-3α,7α-dihydroxy-5β-cholestanoyl-CoA  (intracellular)
   Genes: BN117_2878

2. 3alpha,7alpha,12alpha-trihydroxy-5beta-cholestan-26-oyl-CoA 25-epimerase, EC 5.1.99.4
   (25R)-3alpha,7alpha,12alpha-trihydroxy-5beta-cholestan-26-oyl-CoA(4-) <=> (25S)-3α,7α,12α-trihydroxy-5β-cholestanoyl-CoA  (intracellular)
   Genes: BN117_2878

3. Glycocholate amidohydrolase, EC 3.5.1.24
   glycocholate + H2O <=> glycine + cholate  (intracellular)
   Genes: BN117_3283

4. Taurocholate amidohydrolase, EC 3.5.1.24
   H2O + Taurocholate <=> taurine + cholate  (intracellular)
   Genes: BN117_3283